Reactions with no subsystem in Thermoanaerobacterium thermosaccharolyticum M0795
Subsystem of Path2Models BMID000000142258, a genome-scale metabolic model of Thermoanaerobacterium thermosaccharolyticum M0795. It holds 13 reactions and 25 genes.

1. O3-acetyl-L-serine:thiosulfate 2-amino-2-carboxyethyltransferase (reducing, L-cysteine-forming), EC 2.5.1.47, 2.5.1.49, 4.2.99.8
   H(+) + thioredoxin + trioxidosulfanidosulfate(1-) + O-acetyl-L-serine zwitterion <-> thioredoxin disulfide + acetate + L-cysteine zwitterion + HSO(3)(-)  (intracellular)
   Genes: Thethe_00696 or Thethe_01588 or Thethe_00705 or Thethe_01562 or Thethe_01571 or Thethe_01587

2. R07464
   4-methyl-5-(2-phosphonatooxyethyl)thiazole(2-) <-> C15815 + 1-deoxy-D-xylulose 5-phosphate(2-) + L-tyrosine zwitterion  (intracellular)
   Genes: Thethe_01972

3. Cystathionine L-homocysteine-lyase (deaminating), EC 4.4.1.8
   H2O + cystathionine <-> homocysteine zwitterion + NH4(+) + pyruvate  (intracellular)
   Genes: Thethe_01589 or Thethe_01702

4. 2-Acetolactate pyruvate-lyase (carboxylating), EC 2.2.1.6
   pyruvate + 2-Hydroxyethyl-ThPP <-> H(+) + 2-acetyllactate + Thiamine diphosphate  (intracellular)
   Genes: Thethe_00012 or Thethe_00019

5. pyruvate:NAD+ 2-oxidoreductase (CoA-acetylating), EC 1.2.1.-, 1.2.1.51, 1.2.4.1, 1.8.1.4, 2.3.1.12
   CoA + pyruvate + NAD(+) <-> NADH(2-) + CO(2) + acetyl-CoA(4-)  (intracellular)
   Genes: Thethe_00063 or Thethe_01963

6. Tetrahydrosarcinapterin + Acetyl-CoA <=> 5-Methyl-H4SPT + CoA + CO, EC 2.3.1.-
   5,6,7,8-tetrahydrosarcinapterin + acetyl-CoA(4-) <-> 5-methyltetrahydrosarcinapterin(4-) + CoA + carbon monoxide(1+)  (intracellular)
   Genes: Thethe_00613

7. 2-Oxoglutarate dehydrogenase complex, EC 1.2.1.52, 1.2.4.2, 1.8.1.4, 2.3.1.61
   CoA + 2-oxoglutarate + NAD(+) <-> NADH(2-) + CO(2) + succinyl-CoA(5-)  (intracellular)
   Genes: Thethe_00484 or Thethe_00485 or Thethe_00486 or Thethe_00487 or Thethe_01963 or Thethe_02644 or Thethe_02645

8. 2-oxoglutarate:[dihydrolipoyllysine-residue succinyltransferase]-lipoyllysine 2-oxidoreductase (decarboxylating, acceptor-succinylating), EC 1.2.4.2
   2 H(+) + 2-oxoglutarate + Enzyme N6-(lipoyl)lysine <-> CO(2) + [Dihydrolipoyllysine-residue succinyltransferase] S-succinyldihydrolipoyllysine  (intracellular)
   Genes: Thethe_00484 or Thethe_00485 or Thethe_00486 or Thethe_00487 or Thethe_01963 or Thethe_02644 or Thethe_02645

9. RXN-13158.c, EC 1.1.1.85
   NAD(+) + (2R,3S)-3-isopropylmalate(2-) <-> NADH(2-) + CO(2) + 4-methyl-2-oxopentanoate  (intracellular)
   Genes: Thethe_00017

10. L-Histidinol:NAD+ oxidoreductase, EC 1.1.1.23
   3 H(+) + 2 NADH(2-) + L-histidine zwitterion <-> L-histidinol(1+) + H2O + 2 NAD(+)  (intracellular)
   Genes: Thethe_00557

11. citrate hydroxymutase, EC 4.2.1.3
   isocitrate(3-) <-> citrate  (intracellular)
   Genes: Thethe_02307

12. 3-isopropylmalate dehydratase, EC 4.2.1.33
   (2S)-2-isopropylmalate(2-) <-> (2R,3S)-3-isopropylmalate(2-)  (intracellular)
   Genes: Thethe_00015 or Thethe_00016

13. BIOMASS_REACTION
   glycine + L-tyrosine zwitterion + L-aspartate(1-) + L-lysinium(1+) + L-threonine zwitterion + L-isoleucine zwitterion + L-leucine zwitterion + L-valine zwitterion + L-argininium(1+) + L-asparagine zwitterion + glutamate(1-) + L-glutamine zwitterion + L-proline + L-histidine zwitterion + L-alanine zwitterion + L-serine + L-cysteine zwitterion + L-methionine zwitterion + L-phenylalanine + L-tryptophan zwitterion + AMP + GMP(3-) + CMP + UMP(2-) + dAMP + dGMP(2-) + dCMP(2-) + dTMP + glycogen + ATP -> ADP + phosphate + biomass  (biomass)

Genes: Thethe_00696, Thethe_01588, Thethe_00705, Thethe_01562, Thethe_01571, Thethe_01587, Thethe_00012, Thethe_00019, Thethe_01972, Thethe_01589, Thethe_01702, Thethe_02307, Thethe_00063, Thethe_01963, Thethe_00484, Thethe_00485, Thethe_00486, Thethe_00487, Thethe_02644, Thethe_02645, Thethe_00613, Thethe_00017, Thethe_00015, Thethe_00016, Thethe_00557